# Cardiolipin Biosynthesis CL(10:0/21:0/i-21:0/25:0) (SMP0179088, PW180780)

Organism: Homo sapiens
Category: Metabolite Pathway / Metabolic

## Description
Cardiolipin (CL) is an important component of the inner mitochondrial membrane where it constitutes about 20% of the total lipid composition. It is essential for the optimal function of numerous enzymes that are involved in mitochondrial energy metabolism (Wikipedia). Cardiolipin biosynthesis occurs mainly in the mitochondria, but there also exists an alternative synthesis route for CDP-diacylglycerol that takes place in the endoplasmic reticulum. This second route may supplement this pathway. All membrane-localized enzymes are coloured dark green in the image. First, dihydroxyacetone phosphate (or glycerone phosphate) from glycolysis is used by the cytosolic enzyme glycerol-3-phosphate dehydrogenase [NAD(+)] to synthesize sn-glycerol 3-phosphate. Second, the mitochondrial outer membrane enzyme glycerol-3-phosphate acyltransferase esterifies an acyl-group to the sn-1 position of sn-glycerol 3-phosphate to form 1-acyl-sn-glycerol 3-phosphate (lysophosphatidic acid or LPA). Third, the enzyme 1-acyl-sn-glycerol-3-phosphate acyltransferase converts LPA into phosphatidic acid (PA or 1,2-diacyl-sn-glycerol 3-phosphate) by esterifying an acyl-group to the sn-2 position of the glycerol backbone. PA is then transferred to the inner mitochondrial membrane to continue cardiolipin synthesis. Fourth, magnesium-dependent phosphatidate cytidylyltransferase catalyzes the conversion of PA into CDP-diacylglycerol. Fifth, CDP-diacylglycerol--glycerol-3-phosphate 3-phosphatidyltransferase synthesizes phosphatidylglycerophosphate (PGP). Sixth, phosphatidylglycerophosphatase and protein-tyrosine phosphatase dephosphorylates PGP to form phosphatidylglycerol (PG). Last, cardiolipin synthase catalyzes the synthesis of cardiolipin by transferring a phosphatidyl group from a second CDP-diacylglycerol to PG. It requires a divalent metal cation cofactor.

## References
PMID 16678169, PMID 21173190, PMID 22409430, PMID 18238778, PMID 16460752, PMID 24549054, PMID 7772607, PMID 14702039, PMID 17974005